One subsystem of AGORA2 Klebsiella pneumoniae 361 1301, a genome-scale metabolic model of Klebsiella pneumoniae 361 1301, version 2.01: 15 reactions and 23 genes.
Reactions are grouped by the subsystem they have in other AGORA2 strains.

1. 3,4-Dihydroxy-2-butanone-4-phosphate synthase, EC 4.1.99.12
   D-ribulose 5-phosphate(2-) => 3,4-dihydroxy-2-butanone 4-phosphate + Formate + H+  (cytoplasm)
   Genes: (WP_002901778.1 or J050_RS03460) and J050_RS13860

2. riboflavin synthase, EC 2.5.1.9
   4-(1-D-Ribitylamino)-5-aminouracil + 3,4-dihydroxy-2-butanone 4-phosphate => 6,7-Dimethyl-8-(1-D-ribityl)lumazine + 2 H2O + phosphate  (cytoplasm)
   Genes: J050_RS09690 or WP_001021161.1

3. riboflavin synthase, EC 2.5.1.9
   2 6,7-Dimethyl-8-(1-D-ribityl)lumazine => 4-(1-D-Ribitylamino)-5-aminouracil + Riboflavin  (cytoplasm)
   Genes: J050_RS17675

4. CTP:riboflavin 5-phosphotransferase
   CTP + Riboflavin <=> CDP + FMN + H+  (cytoplasm)
   Genes: WP_002917950.1

5. Acid Phosphatase (FMN), EC 3.1.3.2
   FMN + H2O => phosphate + Riboflavin  (cytoplasm)
   Genes: WP_004151530.1 or WP_002895889.1

6. Riboflavin Kinase, EC 2.7.1.26
   ATP + Riboflavin => ADP + FMN + H+  (cytoplasm)
   Genes: J050_RS12105 and J050_RS12105

7. FMN Adenylyltransferase, EC 2.7.7.2
   ATP + FMN + H+ => FAD + Diphosphate  (cytoplasm)
   Genes: J050_RS12105 and J050_RS12105

8. FMN reductase, EC 1.5.1.29
   FMN + H+ + NADH => Reduced FMN + NAD+  (cytoplasm)
   Genes: WP_002898812.1 or J050_RS10375

9. Ferroxidase, EC 1.16.3.1
   4 Fe2+ + 4 H+ + O2 => 4 Fe3+ + 2 H2O  (cytoplasm)
   Genes: J050_RS19855

10. GTP cyclohydrolase II, EC 3.5.4.25
   GTP + 3 H2O => 2,5-Diamino-6-hydroxy-4-(5-phosphoribosylamino)-pyrimidine + Formate + 2 H+ + Diphosphate  (cytoplasm)
   Genes: WP_002901778.1 or J050_RS03460

11. diaminohydroxyphosphoribosylaminopyrimidine deaminase, EC 3.5.4.26
   2,5-Diamino-6-hydroxy-4-(5-phosphoribosylamino)-pyrimidine + H2O + H+ => 5-Amino-6-(5-phosphoribosylamino)uracil + Ammonium  (cytoplasm)
   Genes: (J050_RS09695 and (WP_004152032.1 or J050_RS09695)) or WP_002905525.1 or J050_RS21560

12. 5-amino-6-(5-phosphoribosylamino)uracil reductase, EC 1.1.1.193
   5-Amino-6-(5-phosphoribosylamino)uracil + H+ + NADPH => 5-Amino-6-(5-phosphoribitylamino)uracil + NADP+  (cytoplasm)
   Genes: J050_RS09695 or J050_RS09695

13. pyrimidine phosphatase, EC 3.1.3.-
   5-Amino-6-(5-phosphoribitylamino)uracil + H2O => 4-(1-D-Ribitylamino)-5-aminouracil + phosphate  (cytoplasm)
   Genes: WP_002911505.1

14. GTP diphosphokinase, EC 2.7.6.5
   ATP + GTP => AMP + Guanosine 3-diphosphate 5-triphosphate + H+  (cytoplasm)
   Genes: J050_RS14580 or J050_RS05055

15. 5-Nucleotidase (dTMP), EC 3.1.3.35, 3.1.3.5, 3.1.3.89
   H2O + NMN => phosphate + N-Ribosylnicotinamide  (cytoplasm)
   Genes: J050_RS09200 or J050_RS13315 or J050_RS04080

Subsystem: Vitamin B2 metabolism